carve_LBmedium_gram_Btheta (inestm28/BioinformaticsDissertation2022): Vitamin B6 metabolism
Organism: an organism or community that the file does not name
3 reactions and 2 genes.
The model file names no subsystems; reactions are grouped by the subsystem or pathway that their identifiers have in BiGG, VMH, KEGG or MetaCyc, so a group may be only a fragment of its pathway.

1. Pyridoxamine-pyruvic transaminase (PDYXPT_c)
   Pyridoxamine + Pyruvate <=> L-Alanine + Pyridoxal  (cytosol)

2. Pyridoxine:NADP+ 4-oxidoreductase (PYDXOR), EC 1.1.1.65
   H+ + Nicotinamide adenine dinucleotide phosphate - reduced + Pyridoxal => Nicotinamide adenine dinucleotide phosphate + Pyridoxine  (cytosol)
   Genes: WP_004295292.1

3. Pyridoxine oxidase (PYDXNO), EC 1.1.3.12, 1.4.3.5
   O2 + Pyridoxine => Hydrogen peroxide + Pyridoxal  (cytosol)
   Genes: WP_011107871.1